One subsystem of Path2Models BMID000000140635, a genome-scale metabolic model of Clostridium perfringens (strain 13 / Type A): 6 reactions and 3 genes.
The model assigns no subsystems; reactions are grouped by the KEGG pathway of their KEGG reaction, so a group may be only a fragment of its pathway. Arrows are two-way because the pipeline did not curate directions.

1. L-Phenylalanine:2-oxoglutarate aminotransferase, EC 2.6.1.1, 2.6.1.24, 2.6.1.42, 2.6.1.5, 2.6.1.57, 2.6.1.58, 2.6.1.60, 2.6.1.7, 2.6.1.9
   2-oxoglutarate + L-phenylalanine <-> keto-phenylpyruvate + L-glutamate  (intracellular)
   Genes: CPE1670

2. L-phenylalanine:NAD+ oxidoreductase (deaminating), EC 1.4.1.20, 1.4.1.9
   H2O + NAD(+) + L-phenylalanine <-> H(+) + NADH(2-) + NH4(+) + keto-phenylpyruvate  (intracellular)
   Genes: CPE1670

3. (S)-3-hydroxyacyl-CoA:NAD+ oxidoreductase, EC 1.1.1.157, 1.1.1.35
   H(+) + NADH(2-) + 3-oxoadipyl-CoA(5-) <-> 3-hydroxyadipyl-CoA + NAD(+)  (intracellular)
   Genes: CPE2297

4. acetaldehyde:NAD+ oxidoreductase (CoA-acetylating), EC 1.2.1.10
   H(+) + NADH(2-) + acetyl-CoA(4-) <-> CoA + acetaldehyde + NAD(+)  (intracellular)
   Genes: CPE2531

5. L-Phenylalanine:oxygen oxidoreductase (deaminating), EC 1.4.3.2
   H2O + dioxygen + L-phenylalanine <-> NH4(+) + keto-phenylpyruvate + hydrogen peroxide  (intracellular)
   Genes: CPE1670

6. L-phenylalanine:pyruvate aminotransferase, EC 2.6.1.58
   pyruvate + L-phenylalanine <-> keto-phenylpyruvate + L-alanine zwitterion  (intracellular)
   Genes: CPE1670

Genes: CPE1670, CPE2297, CPE2531

Subsystem: Phenylalanine metabolism